Alanine, aspartate and glutamate metabolism in an organism or community that the file does not name
Subsystem of Bacteroides_40 (cgj-tang/MAMBO_MCMC_run), a genome-scale metabolic model of an organism or community that the file does not name. It holds 15 reactions and 22 genes.
The model file names no subsystems; reactions are grouped by the subsystem or pathway that their identifiers have in BiGG, VMH, KEGG or MetaCyc, so a group may be only a fragment of its pathway.

1. L-Alanine:NAD+ oxidoreductase (deaminating) (rxn00278_c0), EC 1.4.1.1
   H2O + NAD + L-Alanine <-> NADH + NH3 + Pyruvate + H+  (cytosol_0)
   Genes: kb|g.1650.peg.144

2. N-(L-Argininosuccinate) arginie-lyase (rxn00802_c0), EC 4.3.2.1
   L-Argininosuccinate <-> L-Arginine + Fumarate  (cytosol_0)
   Genes: kb|g.1650.peg.1430

3. L-Aspartate ammonia-lyase (rxn00347_c0), EC 3.5.1.38, 4.3.1.1
   L-Aspartate <-> NH3 + Fumarate  (cytosol_0)
   Genes: kb|g.1650.peg.3634

4. L-Glutamate:ammonia ligase (ADP-forming) (rxn00187_c0), EC 6.3.1.2
   ATP + NH3 + L-Glutamate -> ADP + Phosphate + L-Glutamine + H+  (cytosol_0)
   Genes: (kb|g.1650.peg.703) or (kb|g.1650.peg.4202)

5. L-Glutamine:D-fructose-6-phosphate aminotransferase (hexose (rxn00555_c0), EC 2.6.1.16
   L-Glutamine + D-fructose-6-phosphate <-> L-Glutamate + D-Glucosamine phosphate  (cytosol_0)
   Genes: kb|g.1650.peg.73

6. L-Glutamate 1-carboxy-lyase (rxn00194_c0), EC 4.1.1.15
   L-Glutamate + H+ -> CO2 + GABA  (cytosol_0)
   Genes: kb|g.1650.peg.1321

7. L-Aspartate:2-oxoglutarate aminotransferase (rxn00260_c0), EC 2.6.1.1
   2-Oxoglutarate + L-Aspartate <-> L-Glutamate + Oxaloacetate  (cytosol_0)
   Genes: (kb|g.1650.peg.1773) or (kb|g.1650.peg.418) or (kb|g.1650.peg.3623) or (kb|g.1650.peg.2921) or (kb|g.1650.peg.936)

8. L-Glutamate:NADP+ oxidoreductase (deaminating) (rxn00184_c0), EC 1.4.1.3, 1.4.1.4
   H2O + NADP + L-Glutamate <-> NADPH + NH3 + 2-Oxoglutarate + H+  (cytosol_0)
   Genes: kb|g.1650.peg.2528

9. L-Glutamate:NAD+ oxidoreductase (deaminating) (rxn00182_c0), EC 1.4.1.2, 1.4.1.3, 1.4.1.4
   H2O + NAD + L-Glutamate <-> NADH + NH3 + 2-Oxoglutarate + H+  (cytosol_0)
   Genes: (kb|g.1650.peg.2668) or (kb|g.1650.peg.2528)

10. L-Glutamine amidohydrolase (rxn00189_c0), EC 3.5.1.2, 3.5.1.38, 6.3.5.4
   H2O + L-Glutamine -> NH3 + L-Glutamate  (cytosol_0)
   Genes: kb|g.1650.peg.1143

11. L-aspartate:L-glutamine amido-ligase (AMP-forming) (rxn00416_c0), EC 6.3.5.4
   H2O + ATP + L-Aspartate + L-Glutamine -> PPi + AMP + L-Glutamate + L-Asparagine  (cytosol_0)
   Genes: kb|g.1650.peg.858

12. L-Asparagine amidohydrolase (rxn00342_c0), EC 3.5.1.1, 3.5.1.38
   H2O + L-Asparagine -> NH3 + L-Aspartate  (cytosol_0)
   Genes: (kb|g.1650.peg.1435) or (kb|g.1650.peg.839) or (kb|g.1650.peg.3999)

13. L-Aspartic acid:oxygen oxidoreductase (deaminating) (rxn00262_c0), EC 1.4.3.16, 1.4.3.2
   H2O + O2 + L-Aspartate -> NH3 + H2O2 + Oxaloacetate  (cytosol_0)
   Genes: kb|g.1650.peg.1220

14. L-Citrulline:L-aspartate ligase (AMP-forming) (rxn01434_c0), EC 6.3.4.5
   ATP + L-Aspartate + Citrulline <-> PPi + AMP + L-Argininosuccinate  (cytosol_0)
   Genes: kb|g.1650.peg.1456

15. L-Aspartate:ammonia ligase (AMP-forming) (rxn00340_c0), EC 6.3.1.1, 6.3.5.4
   ATP + NH3 + L-Aspartate -> PPi + AMP + L-Asparagine  (cytosol_0)
   Genes: kb|g.1650.peg.3212

Genes: kb|g.1650.peg.1430, kb|g.1650.peg.703, kb|g.1650.peg.4202, kb|g.1650.peg.1220, kb|g.1650.peg.1321, kb|g.1650.peg.73, kb|g.1650.peg.1773, kb|g.1650.peg.418, kb|g.1650.peg.3623, kb|g.1650.peg.2921, kb|g.1650.peg.936, kb|g.1650.peg.1456, kb|g.1650.peg.3212, kb|g.1650.peg.2528, kb|g.1650.peg.1143, kb|g.1650.peg.144, kb|g.1650.peg.2668, kb|g.1650.peg.3634, kb|g.1650.peg.858, kb|g.1650.peg.1435, kb|g.1650.peg.839, kb|g.1650.peg.3999